# Pyruvate metabolism - Altererythrobacter sp. BO-6
KEGG pathway alh00620
Organism: Altererythrobacter sp. BO-6 (Prokaryotes > Bacteria > Alphaproteobacteria > Altererythrobacter)
Genes are placed on KEGG's reference pathway by orthology. The organism may not use every step.
Class: Metabolism > Carbohydrate metabolism

## Pyruvate oxidation, pyruvate => acetyl-CoA (module M00307, complete in this genome)
1. Pyruvate + Thiamin diphosphate => 2-(alpha-Hydroxyethyl)thiamine diphosphate. Pyruvate + Thiamin diphosphate <=> 2-(alpha-Hydroxyethyl)thiamine diphosphate + CO2 (R00014, EC 1.2.4.1). Catalysed by pyruvate dehydrogenase E1 component subunit alpha: pdhA (G6N82_00815); pyruvate dehydrogenase E1 component subunit beta: G6N82_00820.
2. 2-(alpha-Hydroxyethyl)thiamine diphosphate + Enzyme N6-(lipoyl)lysine <=> [Dihydrolipoyllysine-residue acetyltransferase] S-acetyldihydrolipoyllysine + Thiamin diphosphate (R03270, EC 1.2.4.1). Catalysed by pyruvate dehydrogenase E1 component subunit alpha: pdhA; pyruvate dehydrogenase E1 component subunit beta: G6N82_00820.
3. [Dihydrolipoyllysine-residue acetyltransferase] S-acetyldihydrolipoyllysine <=> Acetyl-CoA + Enzyme N6-(dihydrolipoyl)lysine. Acetyl-CoA + Enzyme N6-(dihydrolipoyl)lysine <=> CoA + [Dihydrolipoyllysine-residue acetyltransferase] S-acetyldihydrolipoyllysine (R02569, EC 2.3.1.12). Catalysed by pyruvate dehydrogenase E2 component (dihydrolipoyllysine-residue acetyltransferase): G6N82_01020.
* Alternative to steps 1-3: Pyruvate => Acetyl-CoA. Pyruvate + CoA + NAD+ <=> Acetyl-CoA + CO2 + NADH + H+ (R00209, EC 1.2.1.104). Catalysed by pyruvate dehydrogenase E1 component subunit alpha: pdhA; pyruvate dehydrogenase E1 component subunit beta: G6N82_00820; dihydrolipoyl dehydrogenase: lpdA (G6N82_14230), lpdA (G6N82_01015); pyruvate dehydrogenase E2 component (dihydrolipoyllysine-residue acetyltransferase): G6N82_01020. Alternatively: 2 Reduced ferredoxin + Acetyl-CoA + CO2 + 2 H+ <=> 2 Oxidized ferredoxin + Pyruvate + CoA (R01196, EC 1.2.7.11). Catalysed by 2-oxoglutarate/2-oxoacid ferredoxin oxidoreductase subunit alpha: G6N82_00275.
4. Enzyme N6-(dihydrolipoyl)lysine <=> Enzyme N6-(lipoyl)lysine. Enzyme N6-(dihydrolipoyl)lysine + NAD+ <=> Enzyme N6-(lipoyl)lysine + NADH + H+ (R07618, EC 1.8.1.4). Catalysed by dihydrolipoyl dehydrogenase: lpdA.

## CAM (Crassulacean acid metabolism), dark (module M00168, complete in this genome)
1. Phosphoenolpyruvate + CO2 => Oxaloacetate. Orthophosphate + Oxaloacetate <=> H2O + Phosphoenolpyruvate + CO2 (R00345, EC 4.1.1.31). Catalysed by phosphoenolpyruvate carboxylase: G6N82_11320.
2. Oxaloacetate <=> (S)-Malate. (S)-Malate + NAD+ <=> Oxaloacetate + NADH + H+ (R00342, EC 1.1.1.37). Catalysed by malate dehydrogenase: mdh (G6N82_14250).

## CAM (Crassulacean acid metabolism), light (module M00169, complete in this genome)
1. (S)-Malate <=> Pyruvate + CO2. (S)-Malate + NADP+ <=> Pyruvate + CO2 + NADPH + H+ (R00216, EC 1.1.1.40). Catalysed by malate dehydrogenase (oxaloacetate-decarboxylating)(NADP+): G6N82_09965.
2. Pyruvate <=> Phosphoenolpyruvate. ATP + Pyruvate + Orthophosphate <=> AMP + Phosphoenolpyruvate + Diphosphate (R00206, EC 2.7.9.1). Catalysed by pyruvate, orthophosphate dikinase: G6N82_01440.

## Further reactions
* Phosphoenolpyruvate => Pyruvate. ATP + Pyruvate <=> ADP + Phosphoenolpyruvate (R00200, EC 2.7.1.40). Catalysed by pyruvate kinase: pyk (G6N82_10160).
* Acetate <=> Acetyl adenylate. ATP + Acetate <=> Diphosphate + Acetyl adenylate (R00316, EC 6.2.1.1). Catalysed by acetyl-CoA synthetase: acs (G6N82_13025).
* Acetyl adenylate <=> Acetyl-CoA. Acetyl adenylate + CoA <=> AMP + Acetyl-CoA (R00236, EC 6.2.1.1). Catalysed by acetyl-CoA synthetase: acs.
* Acetyl-CoA => Acetoacetyl-CoA. 2 Acetyl-CoA <=> CoA + Acetoacetyl-CoA (R00238, EC 2.3.1.9). Catalysed by acetyl-CoA C-acetyltransferase: G6N82_07870, G6N82_07915, G6N82_10505, G6N82_10510, G6N82_10890, G6N82_11760, G6N82_12345, G6N82_00555.
* Acetyl-CoA => (S)-Malate. (S)-Malate + CoA <=> Acetyl-CoA + H2O + Glyoxylate (R00472, EC 2.3.3.9). Catalysed by malate synthase: G6N82_13290.
* Acetyl-CoA => Malonyl-CoA. ATP + Acetyl-CoA + HCO3- <=> ADP + Orthophosphate + Malonyl-CoA (R00742, EC 6.4.1.2). Catalysed by acetyl-CoA carboxylase, biotin carboxylase subunit: accC (G6N82_03160); acetyl-CoA carboxylase carboxyl transferase subunit alpha: G6N82_02260; acetyl-CoA carboxylase carboxyl transferase subunit beta: G6N82_14535; acetyl-CoA carboxylase biotin carboxyl carrier protein: G6N82_03155.
* Pyruvate <=> (R)-Lactate. (R)-Lactate + Quinone <=> Pyruvate + Hydroquinone (R11591, EC 1.1.5.12). Catalysed by D-lactate dehydrogenase (quinone): dld (G6N82_04110).
* (R)-Lactate <=> Pyruvate. (R)-Lactate + NAD+ <=> Pyruvate + NADH + H+ (R00704, EC 1.1.1.28). Catalysed by D-lactate dehydrogenase (quinone): dld.
* Oxaloacetate <=> Phosphoenolpyruvate. ATP + Oxaloacetate <=> ADP + Phosphoenolpyruvate + CO2 (R00341, EC 4.1.1.49). Catalysed by phosphoenolpyruvate carboxykinase (ATP): G6N82_04005.
* Phosphoenolpyruvate => Pyruvate. Nucleoside triphosphate + Pyruvate <=> NDP + Phosphoenolpyruvate (R02320, EC 2.7.1.40). Catalysed by pyruvate kinase: pyk.
* (S)-Malate <=> Fumarate. (S)-Malate <=> Fumarate + H2O (R01082, EC 4.2.1.2). Catalysed by fumarate hydratase, class I: G6N82_08560.
* Ethanol <=> Acetaldehyde. Ethanol + NADP+ <=> Acetaldehyde + NADPH + H+ (R00746, EC 1.1.1.2). Catalysed by alcohol dehydrogenase (NADP+): G6N82_05770.
* Acetaldehyde <=> Acetate. Acetaldehyde + NAD+ + H2O <=> Acetate + NADH + H+ (R00710, EC 1.2.1.3). Catalysed by aldehyde dehydrogenase (NAD+): G6N82_11705.
* Ethanol <=> Acetaldehyde. Ethanol + NAD+ <=> Acetaldehyde + NADH + H+ (R00754, EC 1.1.1.1). Catalysed by S-(hydroxymethyl)glutathione dehydrogenase / alcohol dehydrogenase: G6N82_13040, G6N82_05535.
* (R)-S-Lactoylglutathione => (R)-Lactate. (R)-S-Lactoylglutathione + H2O <=> Glutathione + (R)-Lactate (R01736, EC 3.1.2.6). Catalysed by hydroxyacylglutathione hydrolase: G6N82_13535, gloB (G6N82_14635).
* (R)-S-Lactoylglutathione <=> Methylglyoxal. (R)-S-Lactoylglutathione <=> Glutathione + Methylglyoxal (R02530, EC 4.4.1.5). Catalysed by lactoylglutathione lyase: G6N82_12125, gloA (G6N82_04100).

## Modules complete in this genome
* CAM (Crassulacean acid metabolism), dark (M00168)
* Pyruvate oxidation, pyruvate => acetyl-CoA (M00307)
* CAM (Crassulacean acid metabolism), light (M00169)
